KBase model GCF_001190745.1: Histidine metabolism
Organism: Campylobacter gracilis
10 reactions and 9 genes.
The model file names no subsystems; reactions are grouped by the subsystem or pathway that their identifiers have in BiGG, VMH, KEGG or MetaCyc, so a group may be only a fragment of its pathway.

reaction | equation | compartment | EC | gene rule | PMID
rxn02320_c0: 5-Amino-2-oxopentanoate:2-oxoglutarate aminotransferase | 2-Oxoglutarate + L-histidinol-phosphate <-> L-Glutamate + imidazole acetol-phosphate | cytosol | 2.6.1.9 | CGRAC_RS02185 and CGRAC_RS03705 | -
rxn00789_c0: 1-(5-phospho-D-ribosyl)-ATP:diphosphate phospho-alpha-D-ribosyl-transferase | ATP + PRPP -> PPi + H+ + Phosphoribosyl-ATP | cytosol | 2.4.2.17 | CGRAC_RS09585 | -
rxn02834_c0: Phosphoribosyl-ATP pyrophosphohydrolase | H2O + Phosphoribosyl-ATP -> PPi + 2 H+ + Phosphoribosyl-AMP | cytosol | 3.6.1.31 | - | -
rxn02835_c0: 1-(5-phospho-D-ribosyl)-AMP 1,6-hydrolase | H2O + Phosphoribosyl-AMP -> phosphoribosylformiminoaicar-phosphate | cytosol | 3.5.4.19 | - | -
rxn03175_c0: N-(5'-Phospho-D-ribosylformimino)-5-amino-1- (5''-phospho-D-ribosyl)-4-imidazolecarboxamide ketol-isomerase | H+ + phosphoribosylformiminoaicar-phosphate <-> phosphoribulosylformimino-AICAR-phosphate | cytosol | 5.3.1.16 | CGRAC_RS07635 | -
rxn03135_c0: Imidazole-glycerol-3-phosphate synthase | L-Glutamine + phosphoribulosylformimino-AICAR-phosphate -> L-Glutamate + 2 H+ + D-erythro-imidazol-glycerol-phosphate + AICAR | cytosol | 2.4.2.-, 4.1.3.-, 4.3.2.10 | CGRAC_RS00275 and CGRAC_RS07640 | -
rxn02473_c0: D-erythro-1-(Imidazol-4-yl)glycerol 3-phosphate hydro-lyase | D-erythro-imidazol-glycerol-phosphate -> H2O + imidazole acetol-phosphate | cytosol | 4.2.1.19 | CGRAC_RS06820 | -
rxn02160_c0: L-Histidinol-phosphate phosphohydrolase | H2O + L-histidinol-phosphate -> Phosphate + L-Histidinol | cytosol | 3.1.3.15 | CGRAC_RS08905 | -
rxn02159_c0: L-Histidinol:NAD+ oxidoreductase | NAD + L-Histidinol <-> NADH + H+ + L-Histidinal | cytosol | 1.1.1.23 | CGRAC_RS04760 | -
rxn00863_c0: L-Histidinal:NAD+ oxidoreductase | H2O + NAD + L-Histidinal -> NADH + 2 H+ + L-Histidine | cytosol | 1.1.1.23 | CGRAC_RS04760 | -